Reactions with no subsystem in Shigella dysenteriae M131649 (part 1 of 3)
Subsystem of Shigella dysenteriae M131649 (ModelSEED/ProjectNotebooks), a genome-scale metabolic model of Shigella dysenteriae M131649. It holds 425 reactions and 252 genes.

1. Cystathionine L-homocysteine-lyase (deaminating) (rxn00950), EC 4.4.1.8
   H2O + Cystathionine -> Pyruvate + Homocysteine + NH3  (cytosol)
   Genes: peg_3492

2. D-Amino acid dehydrogenase (rxn08291), EC 1.4.99.1
   H2O + FAD + D-Alanine <-> FADH2 + Pyruvate + NH3  (cytosol)
   Genes: peg_5406

3. 2-Acetolactate pyruvate-lyase (carboxylating) (rxn02185), EC 2.2.1.6
   TPP + ALCTT <-> Pyruvate + 2-Hydroxyethyl-ThPP  (cytosol)
   Genes: peg_2098 or peg_2097 or peg_3175 or peg_2029 or peg_2028 or peg_3174

4. L-Lactate dehydrogenase (ubiquinone) (rxn08792), EC 1.1.2.3
   Ubiquinone-8 + L-Lactate <-> Pyruvate + Ubiquinol-8  (cytosol)
   Genes: peg_5567

5. rxn05938, EC 1.2.7.1
   H+ + Reducedferredoxin + Acetyl-CoA + CO2 <-> Pyruvate + Oxidizedferredoxin + CoA  (cytosol)
   Genes: peg_2252

6. Ferredoxin:NADP+ oxidoreductase (rxn05937), EC 1.18.1.2
   H+ + Reducedferredoxin + NADP <-> Oxidizedferredoxin + NADPH  (cytosol)
   Genes: peg_4794

7. (S)-2-Aceto-2-hydroxybutanoate pyruvate-lyase (carboxylating) (rxn03194), EC 2.2.1.6
   2-Hydroxyethyl-ThPP + 2-Oxobutyrate <-> 2-Aceto-2-hydroxybutanoate + TPP  (cytosol)
   Genes: peg_2098 or peg_2097 or peg_3175 or peg_2029 or peg_2028 or peg_3174

8. Biomass (bio00019)
   40 H2O + 9.92063e-05 Mg + 6.88137e-06 AMP + 6.10501e-05 K+ + 3.27955e-06 Ubiquinone-8 + 6.33232e-06 Riboflavin + 3.663e-05 Zn2+ + 0.025 DNA + 1.60875e-05 Spermidine + 5.0551e-06 10-Formyltetrahydrofolate + 9.67867e-06 Pyridoxal phosphate + 3.5966e-06 NAD + 5.95238e-05 Ca2+ + 5.9673e-06 S-Adenosyl-L-methionine + 5.93754e-06 CDP + 1.15902e-05 Diisoheptadecanoylphosphatidylethanolamine + 2.48016e-05 Sulfate + 0.5 Protein + 6.57722e-06 GMP + 5.39898e-06 GDP + 3.11643e-06 CoA + 1.11259e-05 Diisoheptadecanoylphosphatidylglycerol + 5.37461e-06 Tetrahydrofolate + 3.32535e-06 Menaquinone 8 + 1.15902e-05 Dianteisoheptadecanoylphosphatidylethanolamine + 6.80272e-05 Cl- + 4.96032e-06 CTP + 3.39167e-06 2-Demethylmenaquinone 8 + 3.15338e-05 Peptidoglycan polymer (n subunits) + 1.50789e-06 Calomide + 1.11557e-05 phosphatidylethanolamine dioctadecanoyl + 4.2517e-05 Fe2+ + 1.35281e-05 PPi + 6.76407e-05 Bactoprenyl diphosphate + 4.329e-05 Mn2+ + 6.66933e-06 ACP + 1.0725e-05 Phosphatidylglycerol dioctadecanoyl + 4.03551e-05 Co2+ + 5.69995e-06 Stearoylcardiolipin (B. subtilis) + 0.05 mRNA + 4.57875e-06 GTP + 3.77929e-05 Cu2+ + 1.11259e-05 Dianteisoheptadecanoylphosphatidylglycerol + 3.04081e-06 FAD + 5.62873e-06 TPP + 5.20996e-06 5-Methyltetrahydrofolate + 5.92698e-06 Isoheptadecanoylcardiolipin (B. subtilis) + 7.39426e-06 CMP + 40 ATP + 1.49844e-05 core oligosaccharide lipid A + 3.21316e-06 NADP + 5.92698e-06 Anteisoheptadecanoylcardiolipin (B. subtilis) + 4.2517e-05 fe3 -> 40 H+ + 1.50789e-06 Cobinamide + Biomass + 3.15338e-05 Peptidoglycan polymer (n-1 subunits) + 40 Phosphate + 1.50789e-06 Dimethylbenzimidazole + 40 ADP + 6.66933e-06 apo-ACP  (cytosol)
   Genes: BOF

9. Peptidoglycan subunit synthesis (rxn10199)
   Undecaprenyl-diphospho-N-acetylmuramoyl--N-acetylglucosamine-L-ala-D-glu-meso-2-6-diaminopimeloyl-D-ala-D-ala + Peptidoglycan polymer (n-1 subunits) <-> Peptidoglycan polymer (n subunits) + Bactoprenyl diphosphate  (cytosol)
   Genes: peg_5148 or peg_4677 or peg_289

10. 4-amino-5-hydroxymethyl-2-methylpyrimidine synthetase (rxn09997)
   H2O + AIR <-> 2 H+ + 0.5 O2 + Glycolaldehyde + Toxopyrimidine + Phosphate  (cytosol)
   Genes: peg_3293

11. Salicin 6-phosphate glucohydrolase (rxn09992)
   H2O + Salicin-6P <-> D-glucose-6-phosphate + Saligenin  (cytosol)
   Genes: peg_3368 or peg_3369 or peg_5508 or peg_5507

12. D-Glucose-6-phosphate ketol-isomerase (rxn00558), EC 5.3.1.9
   D-glucose-6-phosphate <-> D-fructose-6-phosphate  (cytosol)
   Genes: peg_1704

13. D-Mannose-6-phosphate ketol-isomerase (rxn00559), EC 5.3.1.8
   D-mannose-6-phosphate <-> D-fructose-6-phosphate  (cytosol)
   Genes: peg_5525

14. Arbutin 6-phosphate glucohydrolase (rxn08025), EC 3.2.1.86
   Arbutin-6P + H2O <-> Quinol + D-glucose-6-phosphate  (cytosol)
   Genes: peg_3368 or peg_3369 or peg_5508 or peg_5507

15. 6-Phospho-beta-D-glucosyl-(1,4)-D-gluxose glucohydrolase (rxn00608), EC 3.2.1.86
   H2O + cellobiose 6-phoshate <-> D-glucose-6-phosphate + D-Glucose  (cytosol)
   Genes: peg_3368 or peg_3369 or peg_5508 or peg_5507

16. Lactose galactohydrolase (rxn00816), EC 3.2.1.108, 3.2.1.23
   H2O + LACT <-> Galactose + D-Glucose  (cytosol)
   Genes: peg_2825

17. diacylglycerol kinase (n-C16:1) (rxn08298), EC 2.7.1.107
   ATP + 1,2-Diacyl-sn-glycerol dihexadec-9-enoyl <-> 1,2-dihexadec-9-enoyl-sn-glycerol 3-phosphate + ADP  (cytosol)
   Genes: peg_596

18. Phospholipase A1 (phosphatidate, n-C16:1) (periplasm) (rxn09127), EC 3.1.1.32
   H2O + 1,2-dihexadec-9-enoyl-sn-glycerol 3-phosphate <-> H+ + hexadecenoate + 2-hexadec-9-enoyl-sn-glycerol 3-phosphate  (cytosol)
   Genes: peg_4109

19. Phospholipase A2 (phosphatidate, n-C16:1) (periplasm) (rxn09148), EC 3.1.1.4
   H2O + 1,2-dihexadec-9-enoyl-sn-glycerol 3-phosphate <-> H+ + hexadecenoate + 1-hexadec-9-enoyl-sn-glycerol 3-phosphate  (cytosol)
   Genes: peg_4109

20. Phospholipase A1 (phosphatidylethanolamine, n-C16:1) (periplasm) (rxn09134), EC 3.1.1.32
   phosphatidylethanolamine dihexadec-9enoyl + H2O <-> H+ + hexadecenoate + 2-Acyl-sn-glycero-3-phosphoethanolamine hexadec-9-enoyl  (cytosol)
   Genes: peg_4109

21. Phospholipase A1 (phosphatidylglycerol, n-C16:1) (periplasm) (rxn09141), EC 3.1.1.32
   Phosphatidylglycerol dihexadec-9-enoyl + H2O <-> H+ + hexadecenoate + 2-Acyl-sn-glycero-3-phosphoglycerol hexadec-9-enoyl  (cytosol)
   Genes: peg_4109

22. Phospholipase A2 (phosphatidylethanolamine, n-C16:1) (periplasm) (rxn09155), EC 3.1.1.4
   phosphatidylethanolamine dihexadec-9enoyl + H2O <-> H+ + hexadecenoate + 1-Acyl-sn-glycero-3-phosphoethanolamine hexadec-9-enoyl  (cytosol)
   Genes: peg_4109

23. Phospholipase A2 (phosphatidylglycerol, n-C16:1) (periplasm) (rxn09162), EC 3.1.1.4
   Phosphatidylglycerol dihexadec-9-enoyl + H2O <-> H+ + 1-Acyl-sn-glycero-3-phosphoglycerol hexadec-9-enoyl + hexadecenoate  (cytosol)
   Genes: peg_4109

24. fatty-acid--CoA ligase (hexadecenoate), peroxisomal (rxn09450)
   H+ + ATP + CoA + hexadecenoate -> Hexadecenoyl-CoA + PPi + AMP  (cytosol)
   Genes: peg_5435 or peg_3467 or peg_960 or peg_2229 or peg_5438

25. Lysophospholipase L2 (2-acylglycerophosphotidate, n-C16:1) (rxn08821), EC 3.1.1.5
   H2O + 2-hexadec-9-enoyl-sn-glycerol 3-phosphate <-> H+ + hexadecenoate + Glycerol-3-phosphate  (cytosol)
   Genes: peg_4105

26. Glycerophosphodiester phosphodiesterase (Glycerophosphoglycerol) (rxn08669), EC 3.1.4.46
   H2O + Glycerophosphoglycerol <-> Glycerol + Glycerol-3-phosphate  (cytosol)
   Genes: peg_2673 or peg_2811 or peg_2810

27. Phosphatidylglycerol synthase (n-C16:1) (rxn09112), EC 2.7.8.5
   CDP-1,2-dihexadec-9-enoylglycerol + Glycerol-3-phosphate <-> CMP + Phosphatidylglycerophosphate dihexadec-9-enoyl  (cytosol)
   Genes: peg_5822 or peg_1672

28. phosphatidylglycerol phosphate phosphatase (n-C16:1) (rxn09105), EC 3.1.3.27
   H2O + Phosphatidylglycerophosphate dihexadec-9-enoyl -> H+ + Phosphatidylglycerol dihexadec-9-enoyl + Phosphate  (cytosol)
   Genes: peg_682 or peg_2003

29. Phosphatidylglycerol synthase (n-C16:0) (rxn09111), EC 2.7.8.5
   Glycerol-3-phosphate + CDP-1,2-dihexadecanoylglycerol <-> CMP + Phosphatidylglycerophosphate dihexadecanoyl  (cytosol)
   Genes: peg_5822 or peg_1672

30. phosphatidylglycerol phosphate phosphatase (n-C16:0) (rxn09104), EC 3.1.3.27
   H2O + Phosphatidylglycerophosphate dihexadecanoyl -> H+ + Phosphate + Phosphatidylglycerol dihexadecanoyl  (cytosol)
   Genes: peg_682 or peg_2003

31. Phospholipase A1 (phosphatidylglycerol, n-C16:0) (periplasm) (rxn09140), EC 3.1.1.32
   H2O + Phosphatidylglycerol dihexadecanoyl <-> H+ + Palmitate + 2-Acyl-sn-glycero-3-phosphoglycerol hexadecanoyl  (cytosol)
   Genes: peg_4109

32. Phospholipase A1 (phosphatidate, n-C16:0) (periplasm) (rxn09126), EC 3.1.1.32
   H2O + 1,2-dihexadecanoyl-sn-glycerol 3-phosphate <-> H+ + Palmitate + 2-hexadecanoyl-sn-glycerol 3-phosphate  (cytosol)
   Genes: peg_4109

33. Phospholipase A2 (phosphatidate, n-C16:0) (periplasm) (rxn09147), EC 3.1.1.4
   H2O + 1,2-dihexadecanoyl-sn-glycerol 3-phosphate <-> H+ + Palmitate + 1-hexadecanoyl-sn-glycerol 3-phosphate  (cytosol)
   Genes: peg_4109

34. Phospholipase A2 (phosphatidylethanolamine, n-C16:0) (periplasm) (rxn09154), EC 3.1.1.4
   H2O + phosphatidylethanolamine dihexadecanoyl <-> H+ + Palmitate + 1-Acyl-sn-glycero-3-phosphoethanolamine hexadecanoyl  (cytosol)
   Genes: peg_4109

35. Phospholipase A1 (phosphatidylethanolamine, n-C16:0) (periplasm) (rxn09133), EC 3.1.1.32
   H2O + phosphatidylethanolamine dihexadecanoyl <-> H+ + Palmitate + 2-Acyl-sn-glycero-3-phosphoethanolamine (n-C16:0)  (cytosol)
   Genes: peg_4109

36. Phospholipase A2 (phosphatidylglycerol, n-C16:0) (periplasm) (rxn09161), EC 3.1.1.4
   H2O + Phosphatidylglycerol dihexadecanoyl <-> H+ + Palmitate + 1-Acyl-sn-glycero-3-phosphoglycerol hexadecanoyl  (cytosol)
   Genes: peg_4109

37. Lysophospholipase L1 (2-acylglycerophosphotidate, n-C16:0) (periplasm) (rxn08799), EC 3.1.1.5
   H2O + 1-hexadecanoyl-sn-glycerol 3-phosphate <-> H+ + Palmitate + Glycerol-3-phosphate  (cytosol)
   Genes: peg_4105

38. Phosphatidylglycerol synthase (n-C18:1) (rxn09114), EC 2.7.8.5
   Glycerol-3-phosphate + CDP-1,2-dioctadec-11-enoylglycerol <-> CMP + Phosphatidylglycerophosphate dioctadec-11-enoyl  (cytosol)
   Genes: peg_5822 or peg_1672

39. phosphatidylglycerol phosphate phosphatase (n-C18:1) (rxn09107), EC 3.1.3.27
   H2O + Phosphatidylglycerophosphate dioctadec-11-enoyl -> H+ + Phosphate + Phosphatidylglycerol dioctadec-11-enoyl  (cytosol)
   Genes: peg_682 or peg_2003

40. Phospholipase A1 (phosphatidylglycerol, n-C18:1) (periplasm) (rxn09143), EC 3.1.1.32
   H2O + Phosphatidylglycerol dioctadec-11-enoyl <-> H+ + octadecenoate + 2-Acyl-sn-glycero-3-phosphoglycerol octadec-11-enoyl  (cytosol)
   Genes: peg_4109

41. Phospholipase A1 (phosphatidate, n-C18:1) (periplasm) (rxn09129), EC 3.1.1.32
   H2O + 1,2-dioctadec-11-enoyl-sn-glycerol 3-phosphate <-> H+ + octadecenoate + 2-octadec-11-enoyl-sn-glycerol 3-phosphate  (cytosol)
   Genes: peg_4109

42. Phospholipase A2 (phosphatidate, n-C18:1) (periplasm) (rxn09150), EC 3.1.1.4
   H2O + 1,2-dioctadec-11-enoyl-sn-glycerol 3-phosphate <-> H+ + octadecenoate + 1-octadec-11-enoyl-sn-glycerol 3-phosphate  (cytosol)
   Genes: peg_4109

43. Phospholipase A1 (phosphatidylethanolamine, n-C18:1) (periplasm) (rxn09136), EC 3.1.1.32
   H2O + phosphatidylethanolamine dioctadec-11-enoyl <-> H+ + octadecenoate + 2-Acyl-sn-glycero-3-phosphoethanolamine octadec-11-enoyl  (cytosol)
   Genes: peg_4109

44. Phospholipase A2 (phosphatidylethanolamine, n-C18:1) (periplasm) (rxn09157), EC 3.1.1.4
   H2O + phosphatidylethanolamine dioctadec-11-enoyl <-> H+ + octadecenoate + L-2-Lysophosphatidylethanolamine  (cytosol)
   Genes: peg_4109

45. Phospholipase A2 (phosphatidylethanolamine, n-C18:0) (periplasm) (rxn10379)
   phosphatidylethanolamine dioctadecanoyl + H2O <-> 3 H+ + ocdca_C18H35O2 + L-2-Lysophosphatidylethanolamine  (cytosol)
   Genes: peg_4109

46. Phospholipase A2 (phosphatidate, n-C18:0) (periplasm) (rxn10378)
   H2O + 1,2-dioctadecanoyl-sn-glycerol 3-phosphate <-> H+ + 1-octadecanoyl-sn-glycerol 3-phosphate + ocdca_C18H35O2  (cytosol)
   Genes: peg_4109

47. Phospholipase A1 (phosphatidylglycerol, n-C18:0) (periplasm) (rxn10377)
   H2O + Phosphatidylglycerol dioctadecanoyl <-> H+ + 2-Acyl-sn-glycero-3-phosphoglycerol octadecanoyl + ocdca_C18H35O2  (cytosol)
   Genes: peg_4109

48. Phospholipase A1 (phosphatidylethanolamine, n-C18:0) (periplasm) (rxn10376)
   phosphatidylethanolamine dioctadecanoyl + H2O <-> H+ + 2-Acyl-sn-glycero-3-phosphoethanolamine (n-C18:0) + ocdca_C18H35O2  (cytosol)
   Genes: peg_4109

49. Phospholipase A1 (phosphatidate, n-C18:0) (periplasm) (rxn10375)
   H2O + 1,2-dioctadecanoyl-sn-glycerol 3-phosphate <-> H+ + ocdca_C18H35O2 + 2-octadecanoyl-sn-glycerol 3-phosphate  (cytosol)
   Genes: peg_4109

50. Lysophospholipase L2 (2-acylglycerophosphoglycerol, n-C18:0) (rxn10373)
   H2O + 2-Acyl-sn-glycero-3-phosphoglycerol octadecanoyl <-> H+ + ocdca_C18H35O2 + Glycerophosphoglycerol  (cytosol)
   Genes: peg_4105

51. Lysophospholipase L1 (2-acylglycerophosphoglycerol, n-C18:0) (periplasm) (rxn10370)
   1-Acyl-sn-glycero-3-phosphoglycerol octadecanoyl + H2O <-> H+ + ocdca_C18H35O2 + Glycerophosphoglycerol  (cytosol)
   Genes: peg_4105

52. Lysophospholipase L2 (2-acylglycerophosphoglycerol, n-C18:1) (rxn08851), EC 3.1.1.5
   H2O + 2-Acyl-sn-glycero-3-phosphoglycerol octadec-11-enoyl <-> H+ + octadecenoate + Glycerophosphoglycerol  (cytosol)
   Genes: peg_4105

53. Lysophospholipase L2 (2-acylglycerophosphoglycerol, n-C18:0) (rxn08850), EC 3.1.1.5
   H2O + 2-Acyl-sn-glycero-3-phosphoglycerol octadecanoyl <-> H+ + ocdca + Glycerophosphoglycerol  (cytosol)
   Genes: peg_4105

54. Phospholipase A1 (phosphatidate, n-C18:0) (periplasm) (rxn09128), EC 3.1.1.32
   H2O + 1,2-dioctadecanoyl-sn-glycerol 3-phosphate <-> H+ + ocdca + 2-octadecanoyl-sn-glycerol 3-phosphate  (cytosol)
   Genes: peg_4109

55. Phospholipase A2 (phosphatidate, n-C18:0) (periplasm) (rxn09149), EC 3.1.1.4
   H2O + 1,2-dioctadecanoyl-sn-glycerol 3-phosphate <-> H+ + ocdca + 1-octadecanoyl-sn-glycerol 3-phosphate  (cytosol)
   Genes: peg_4109

56. Phospholipase A1 (phosphatidylethanolamine, n-C18:0) (periplasm) (rxn09135), EC 3.1.1.32
   phosphatidylethanolamine dioctadecanoyl + H2O <-> H+ + ocdca + 2-Acyl-sn-glycero-3-phosphoethanolamine (n-C18:0)  (cytosol)
   Genes: peg_4109

57. Phospholipase A1 (phosphatidylglycerol, n-C18:0) (periplasm) (rxn09142), EC 3.1.1.32
   H2O + Phosphatidylglycerol dioctadecanoyl <-> H+ + ocdca + 2-Acyl-sn-glycero-3-phosphoglycerol octadecanoyl  (cytosol)
   Genes: peg_4109

58. Phospholipase A2 (phosphatidylethanolamine, n-C18:0) (periplasm) (rxn09156), EC 3.1.1.4
   phosphatidylethanolamine dioctadecanoyl + H2O <-> 3 H+ + ocdca + L-2-Lysophosphatidylethanolamine  (cytosol)
   Genes: peg_4109

59. Phospholipase A2 (phosphatidylglycerol, n-C18:0) (periplasm) (rxn09163), EC 3.1.1.4
   H2O + Phosphatidylglycerol dioctadecanoyl <-> H+ + ocdca + 1-Acyl-sn-glycero-3-phosphoglycerol octadecanoyl  (cytosol)
   Genes: peg_4109

60. Lysophospholipase L2 (2-acylglycerophosphotidate, n-C18:0) (rxn08822), EC 3.1.1.5
   H2O + 2-octadecanoyl-sn-glycerol 3-phosphate <-> H+ + ocdca + Glycerol-3-phosphate  (cytosol)
   Genes: peg_4105

61. Phosphatidylglycerol synthase (n-C18:0) (rxn09113), EC 2.7.8.5
   Glycerol-3-phosphate + CDP-1,2-dioctadecanoylglycerol <-> CMP + Phosphatidylglycerophosphate dioctadecanoyl  (cytosol)
   Genes: peg_5822 or peg_1672

62. phosphatidylglycerol phosphate phosphatase (n-C18:0) (rxn09106), EC 3.1.3.27
   H2O + Phosphatidylglycerophosphate dioctadecanoyl -> H+ + Phosphate + Phosphatidylglycerol dioctadecanoyl  (cytosol)
   Genes: peg_682 or peg_2003

63. stearoyl-cardiolipin synthase (rxn10336)
   2 Phosphatidylglycerol dioctadecanoyl <-> Glycerol + Stearoylcardiolipin (B. subtilis)  (cytosol)
   Genes: peg_2187 or peg_5010 or peg_2968

64. isohexadecanoyl-cardiolipin synthase (rxn10342)
   2 Diisohexadecanoylphosphatidylglycerol <-> Glycerol + Isohexadecanoylcardiolipin (B. subtilis)  (cytosol)
   Genes: peg_2187 or peg_5010 or peg_2968

65. anteisopentadecanoyl-cardiolipin synthase (rxn10341)
   2 Dianteisopentadecanoylphosphatidylglycerol <-> Glycerol + Anteisopentadecanoylcardiolipin (B. subtilis)  (cytosol)
   Genes: peg_2187 or peg_5010 or peg_2968

66. isopentadecanoyl-cardiolipin synthase (rxn10340)
   2 Diisopentadecanoylphosphatidylglycerol <-> Glycerol + Isopentadecanoylcardiolipin (B. subtilis)  (cytosol)
   Genes: peg_2187 or peg_5010 or peg_2968

67. myristoyl-cardiolipin synthase (rxn10335)
   2 Phosphatidylglycerol ditetradecanoyl <-> Glycerol + Myristoylcardiolipin (B. subtilis)  (cytosol)
   Genes: peg_2187 or peg_5010 or peg_2968

68. palmitoyl-cardiolipin synthase (rxn10334)
   2 Phosphatidylglycerol dihexadecanoyl <-> Glycerol + Palmitoylcardiolipin (B. subtilis)  (cytosol)
   Genes: peg_2187 or peg_5010 or peg_2968

69. isotetradecanoyl-cardiolipin synthase (rxn10339)
   2 Diisotetradecanoylphosphatidylglycerol <-> Glycerol + Isotetradecanoylcardiolipin (B. subtilis)  (cytosol)
   Genes: peg_2187 or peg_5010 or peg_2968

70. anteisoheptadecanoyl-cardiolipin synthase (rxn10338)
   2 Dianteisoheptadecanoylphosphatidylglycerol <-> Glycerol + Anteisoheptadecanoylcardiolipin (B. subtilis)  (cytosol)
   Genes: peg_2187 or peg_5010 or peg_2968

71. isoheptadecanoyl-cardiolipin synthase (rxn10337)
   2 Diisoheptadecanoylphosphatidylglycerol <-> Glycerol + Isoheptadecanoylcardiolipin (B. subtilis)  (cytosol)
   Genes: peg_2187 or peg_5010 or peg_2968

72. Phospholipase A2 (phosphatidylglycerol, n-C18:0) (periplasm) (rxn10380)
   H2O + Phosphatidylglycerol dioctadecanoyl <-> H+ + 1-Acyl-sn-glycero-3-phosphoglycerol octadecanoyl + ocdca_C18H35O2  (cytosol)
   Genes: peg_4109

73. Lysophospholipase L2 (2-acylglycerophosphoethanolamine, n-C18:0) (rxn10372)
   2-Acyl-sn-glycero-3-phosphoethanolamine (n-C18:0) + H2O <-> H+ + ocdca_C18H35O2 + Glycerophosphoethanolamine  (cytosol)
   Genes: peg_4105

74. Lysophospholipase L2 (2-acylglycerophosphoethanolamine, n-C12:0) (rxn08838), EC 3.1.1.5
   H2O + 2-Acyl-sn-glycero-3-phosphoethanolamine dodecanoyl <-> H+ + ddca + Glycerophosphoethanolamine  (cytosol)
   Genes: peg_4105

75. Lysophospholipase L2 (2-acylglycerophosphoethanolamine, n-C14:0) (rxn08839), EC 3.1.1.5
   2-Acyl-sn-glycero-3-phosphoethanolamine tetradecanoyl + H2O <-> H+ + Glycerophosphoethanolamine + Myristic acid  (cytosol)
   Genes: peg_4105

76. Lysophospholipase L2 (2-acylglycerophosphoethanolamine, n-C16:0) (rxn08841), EC 3.1.1.5
   2-Acyl-sn-glycero-3-phosphoethanolamine (n-C16:0) + H2O <-> H+ + Palmitate + Glycerophosphoethanolamine  (cytosol)
   Genes: peg_4105

77. Lysophospholipase L2 (2-acylglycerophosphotidate, n-C16:0) (rxn08820), EC 3.1.1.5
   2-hexadecanoyl-sn-glycerol 3-phosphate + H2O <-> H+ + Palmitate + Glycerol-3-phosphate  (cytosol)
   Genes: peg_4105

78. Lysophospholipase L2 (2-acylglycerophosphotidate, n-C18:0) (rxn10371)
   H2O + 2-octadecanoyl-sn-glycerol 3-phosphate <-> H+ + Glycerol-3-phosphate + ocdca_C18H35O2  (cytosol)
   Genes: peg_4105

79. Lysophospholipase L1 (2-acylglycerophosphotidate, n-C18:0) (periplasm) (rxn10368)
   1-octadecanoyl-sn-glycerol 3-phosphate + H2O <-> H+ + Glycerol-3-phosphate + ocdca_C18H35O2  (cytosol)
   Genes: peg_4105

80. Phosphatidylglycerol synthase (n-C14:0) (rxn09109), EC 2.7.8.5
   Glycerol-3-phosphate + CDP-1,2-ditetradecanoylglycerol <-> CMP + Phosphatidylglycerophosphate ditetradecanoyl  (cytosol)
   Genes: peg_5822 or peg_1672

81. phosphatidylglycerol phosphate phosphatase (n-C14:0) (rxn09102), EC 3.1.3.27
   H2O + Phosphatidylglycerophosphate ditetradecanoyl -> H+ + Phosphate + Phosphatidylglycerol ditetradecanoyl  (cytosol)
   Genes: peg_682 or peg_2003

82. Phospholipase A1 (phosphatidylglycerol, n-C14:0) (periplasm) (rxn09138), EC 3.1.1.32
   H2O + Phosphatidylglycerol ditetradecanoyl <-> H+ + Myristic acid + 2-Acyl-sn-glycero-3-phosphoglycerol tetradecanoyl  (cytosol)
   Genes: peg_4109

83. Phospholipase A1 (phosphatidate, n-C14:0) (periplasm) (rxn09124), EC 3.1.1.32
   H2O + 1,2-ditetradecanoyl-sn-glycerol 3-phosphate <-> H+ + 2-tetradecanoyl-sn-glycerol 3-phosphate + Myristic acid  (cytosol)
   Genes: peg_4109

84. Phospholipase A1 (phosphatidylethanolamine, n-C14:0) (periplasm) (rxn09131), EC 3.1.1.32
   H2O + phosphatidylethanolamine ditetradecanoyl <-> H+ + 2-Acyl-sn-glycero-3-phosphoethanolamine tetradecanoyl + Myristic acid  (cytosol)
   Genes: peg_4109

85. Phospholipase A2 (phosphatidate, n-C14:0) (periplasm) (rxn09145), EC 3.1.1.4
   H2O + 1,2-ditetradecanoyl-sn-glycerol 3-phosphate <-> H+ + 1-tetradecanoyl-sn-glycerol 3-phosphate + Myristic acid  (cytosol)
   Genes: peg_4109

86. Phospholipase A2 (phosphatidylethanolamine, n-C14:0) (periplasm) (rxn09152), EC 3.1.1.4
   H2O + phosphatidylethanolamine ditetradecanoyl <-> H+ + 1-Acyl-sn-glycero-3-phosphoethanolamine tetradecanoyl + Myristic acid  (cytosol)
   Genes: peg_4109

87. Phospholipase A2 (phosphatidylglycerol, n-C14:0) (periplasm) (rxn09159), EC 3.1.1.4
   H2O + Phosphatidylglycerol ditetradecanoyl <-> H+ + 1-Acyl-sn-glycero-3-phosphoglycerol tetradecanoyl + Myristic acid  (cytosol)
   Genes: peg_4109

88. Lysophospholipase L1 (2-acylglycerophosphotidate, n-C14:0) (periplasm) (rxn08797), EC 3.1.1.5
   1-tetradecanoyl-sn-glycerol 3-phosphate + H2O <-> H+ + Glycerol-3-phosphate + Myristic acid  (cytosol)
   Genes: peg_4105

89. Phosphatidylglycerol synthase (n-C12:0) (rxn09108), EC 2.7.8.5
   Glycerol-3-phosphate + CDP-1,2-didodecanoylglycerol <-> CMP + Phosphatidylglycerophosphate didodecanoyl  (cytosol)
   Genes: peg_5822 or peg_1672

90. phosphatidylglycerol phosphate phosphatase (n-C14:0) (rxn09101), EC 3.1.3.27
   Phosphatidylglycerophosphate didodecanoyl + H2O -> H+ + Phosphatidylglycerol didodecanoyl + Phosphate  (cytosol)
   Genes: peg_682 or peg_2003

91. Phospholipase A1 (phosphatidylglycerol, n-C12:0) (periplasm) (rxn09137), EC 3.1.1.32
   H2O + Phosphatidylglycerol didodecanoyl <-> H+ + 2-Acyl-sn-glycero-3-phosphoglycerol dodecanoyl + ddca  (cytosol)
   Genes: peg_4109

92. Phospholipase A1 (phosphatidate, n-C12:0) (periplasm) (rxn09123), EC 3.1.1.32
   H2O + 1,2-didodecanoyl-sn-glycerol 3-phosphate <-> H+ + 2-dodecanoyl-sn-glycerol 3-phosphate + ddca  (cytosol)
   Genes: peg_4109

93. Phospholipase A1 (phosphatidylethanolamine, n-C12:0) (periplasm) (rxn09130), EC 3.1.1.32
   H2O + phosphatidylethanolamine didodecanoyl <-> H+ + 2-Acyl-sn-glycero-3-phosphoethanolamine dodecanoyl + ddca  (cytosol)
   Genes: peg_4109

94. Phospholipase A2 (phosphatidate, n-C12:0) (periplasm) (rxn09144), EC 3.1.1.4
   H2O + 1,2-didodecanoyl-sn-glycerol 3-phosphate <-> H+ + ddca + 1-dodecanoyl-sn-glycerol 3-phosphate  (cytosol)
   Genes: peg_4109

95. Phospholipase A2 (phosphatidylethanolamine, n-C12:0) (periplasm) (rxn09151), EC 3.1.1.4
   H2O + phosphatidylethanolamine didodecanoyl <-> H+ + 1-Acyl-sn-glycero-3-phosphoethanolamine dodecanoyl + ddca  (cytosol)
   Genes: peg_4109

96. Phospholipase A2 (phosphatidylglycerol, n-C12:0) (periplasm) (rxn09158), EC 3.1.1.4
   H2O + Phosphatidylglycerol didodecanoyl <-> H+ + ddca + 1-Acyl-sn-glycero-3-phosphoglycerol dodecanoyl  (cytosol)
   Genes: peg_4109

97. Lysophospholipase L1 (2-acylglycerophosphotidate, n-C12:0) (periplasm) (rxn08796), EC 3.1.1.5
   H2O + 1-dodecanoyl-sn-glycerol 3-phosphate <-> H+ + Glycerol-3-phosphate + ddca  (cytosol)
   Genes: peg_4105

98. Phosphatidylglycerol synthase (n-C14:1) (rxn09110), EC 2.7.8.5
   CDP-1,2-ditetradec-7-enoylglycerol + Glycerol-3-phosphate <-> CMP + Phosphatidylglycerophosphate ditetradec-7-enoyl  (cytosol)
   Genes: peg_5822 or peg_1672

99. phosphatidylglycerol phosphate phosphatase (n-C14:1) (rxn09103), EC 3.1.3.27
   H2O + Phosphatidylglycerophosphate ditetradec-7-enoyl -> H+ + Phosphatidylglycerol ditetradec-7-enoyl + Phosphate  (cytosol)
   Genes: peg_682 or peg_2003

100. Phospholipase A1 (phosphatidylglycerol, n-C14:1) (periplasm) (rxn09139), EC 3.1.1.32
   Phosphatidylglycerol ditetradec-7-enoyl + H2O <-> H+ + tetradecenoate + 2-Acyl-sn-glycero-3-phosphoglycerol tetradec-7-enoyl  (cytosol)
   Genes: peg_4109

101. Phospholipase A1 (phosphatidate, n-C14:1) (periplasm) (rxn09125), EC 3.1.1.32
   H2O + 1,2-ditetradec-7-enoyl-sn-glycerol 3-phosphate <-> H+ + tetradecenoate + 2-tetradec-7-enoyl-sn-glycerol 3-phosphate  (cytosol)
   Genes: peg_4109

102. Phospholipase A1 (phosphatidylethanolamine, n-C14:1) (periplasm) (rxn09132), EC 3.1.1.32
   H2O + phosphatidylethanolamine ditetradec-7-enoyl <-> H+ + tetradecenoate + 2-Acyl-sn-glycero-3-phosphoethanolamine tetradec-7-enoyl  (cytosol)
   Genes: peg_4109

103. Phospholipase A2 (phosphatidate, n-C14:1) (periplasm) (rxn09146), EC 3.1.1.4
   H2O + 1,2-ditetradec-7-enoyl-sn-glycerol 3-phosphate <-> H+ + 1-tetradec-7-enoyl-sn-glycerol 3-phosphate + tetradecenoate  (cytosol)
   Genes: peg_4109

104. Phospholipase A2 (phosphatidylethanolamine, n-C14:1) (periplasm) (rxn09153), EC 3.1.1.4
   H2O + phosphatidylethanolamine ditetradec-7-enoyl <-> H+ + tetradecenoate + 1-Acyl-sn-glycero-3-phosphoethanolamine tetradec-7-enoyl  (cytosol)
   Genes: peg_4109

105. Phospholipase A2 (phosphatidylglycerol, n-C14:1) (periplasm) (rxn09160), EC 3.1.1.4
   Phosphatidylglycerol ditetradec-7-enoyl + H2O <-> H+ + tetradecenoate + 1-Acyl-sn-glycero-3-phosphoglycerol tetradec-7-enoyl  (cytosol)
   Genes: peg_4109

106. Lysophospholipase L1 (2-acylglycerophosphotidate, n-C14:1) (periplasm) (rxn08798), EC 3.1.1.5
   1-tetradec-7-enoyl-sn-glycerol 3-phosphate + H2O <-> H+ + Glycerol-3-phosphate + tetradecenoate  (cytosol)
   Genes: peg_4105

107. glycerol-3-phosphate dehydrogenase (menaquinone-8) (rxn08557), EC 1.1.99.5
   Glycerol-3-phosphate + Menaquinone 8 -> Menaquinol 8 + Glycerone-phosphate  (cytosol)
   Genes: peg_4642 or peg_2671 or peg_2670 or peg_2669

108. Glycerone phosphate phosphohydrolase (alkaline optimum) (rxn00743), EC 3.1.3.1, 3.1.3.2
   H2O + Glycerone-phosphate -> H+ + Phosphate + Glycerone  (cytosol)
   Genes: peg_5915 or peg_853

109. fumarate reductase (rxn08527), EC 1.3.99.1
   Menaquinol 8 + Fumarate <-> Menaquinone 8 + Succinate  (cytosol)
   Genes: peg_4885 or peg_4886 or peg_1915 or peg_4887 or peg_3750 or peg_3749 or peg_1914 or peg_4888 or peg_1913 or peg_1912

110. O-Succinyl-L-homoserine succinate-lyase (adding cysteine) (rxn01816), EC 2.5.1.48
   H+ + Succinate + Cystathionine <-> L-Cysteine + O-Succinyl-L-homoserine  (cytosol)
   Genes: peg_399

111. thiazole phosphate synthesis (rxn09310)
   ATP + L-Tyrosine + L-Cysteine + 1-deoxy-D-xylulose5-phosphate -> L-Alanine + PPi + H2O + 4-Methyl-5--2-phosphoethyl-thiazole + 4-Hydroxy-benzylalcohol + CO2 + AMP  (cytosol)
   Genes: peg_5324 or peg_3296 or peg_3297 or peg_40 or peg_3298 or peg_3295 or peg_5491 or peg_5160

112. Protein synthesis (B. subtilis) (rxn05296)
   0.5051 L-Alanine + 0.2801 L-Aspartate + 0.5807 L-Valine + 0.1546 L-Histidine + 0.1073 L-Cysteine + 0.6114 L-Lysine + 0.2801 L-Asparagine + 0.6555 L-Leucine + 0.4928 L-Glutamate + 0.7723 Glycine + 0.2145 L-Methionine + 0.3329 L-Phenylalanine + 0.2097 L-Tyrosine + 0.5107 L-Isoleucine + 0.3526 L-Threonine + 0.1028 L-Tryptophan + 0.3653 L-Arginine + 0.3041 L-Proline + 0.4091 L-Serine + 0.4928 L-Glutamine <-> Protein  (cytosol)
   Genes: peg_3586 or peg_3587 or peg_3588 or peg_4875 or peg_3585 or peg_4278 or peg_125 or peg_2601 or peg_1115 or peg_12 or peg_5710 or peg_6249 or peg_6248 or peg_5117 or peg_1114 or peg_4782 or peg_5111 or peg_5752 or peg_5597 or peg_6000 or peg_5707 or peg_5706 or peg_5709 or peg_5708 or peg_1665 or peg_5109 or peg_3840 or peg_3884 or peg_3841 or peg_3006 or peg_1664 or peg_4694 or peg_5143 or peg_5220 or peg_6111 or peg_4727 or peg_1656 or peg_2469 or peg_2468 or peg_5219 or peg_5736 or peg_5218 or peg_5859 or peg_2386 or peg_3355 or peg_5215 or peg_2462 or peg_5214 or peg_793 or peg_4600 or peg_5216 or peg_3593 or peg_2587 or peg_3594 or peg_350 or peg_3870 or peg_5213 or peg_3871 or peg_5971 or peg_791 or peg_3591 or peg_3592 or peg_312 or peg_5095 or peg_3869 or peg_5729 or peg_3903 or peg_5805 or peg_3904 or peg_1643 or peg_3905 or peg_1727 or peg_3304 or peg_3306 or peg_3307 or peg_3901

113. aminopeptidase (rxn12640)
   H2O + ala-L-glu-L <-> L-Alanine + L-Glutamate  (cytosol)
   Genes: peg_311 or peg_1157 or peg_2603 or peg_3716 or peg_5153 or peg_3008 or peg_941

114. 4-Hydroxy-L-glutamate:2-oxoglutarate aminotransferase (rxn02339), EC 2.6.1.23
   4-Hydroxy-L-glutamate + 2-Oxoglutarate <-> 4-Hydroxy-2-oxoglutarate + L-Glutamate  (cytosol)
   Genes: peg_3004

115. (5-Glutamyl)-peptide:amino-acid 5-glutamyltransferase (rxn02792), EC 2.3.2.2
   H+ + L-3-Cyanoalanine + L-Glutamate -> H2O + CO2 + gamma-Glutamyl-3-aminopropiononitrile  (cytosol)
   Genes: peg_2813

116. 10-Formyltetrahydrofolate:L-glutamate ligase (ADP-forming) (rxn01210), EC 6.3.2.12, 6.3.2.17
   ATP + L-Glutamate + 10-Formyltetrahydrofolate -> H+ + 10-Formyl-THF-L-glutamate + Phosphate + ADP  (cytosol)
   Genes: peg_475

117. aminopeptidase (rxn12634)
   H2O + gly-glu-L <-> L-Glutamate + Glycine  (cytosol)
   Genes: peg_311 or peg_1157 or peg_2603 or peg_3716 or peg_5153 or peg_3008 or peg_941

118. aminopeptidase (rxn12641), EC 3.4.13.18
   H2O + L-alanylglycine <-> L-Alanine + Glycine  (cytosol)
   Genes: peg_311 or peg_1157 or peg_2603 or peg_3716 or peg_5153 or peg_3008 or peg_941

119. aminopeptidase (rxn12645)
   gly-asn-L + H2O <-> L-Asparagine + Glycine  (cytosol)
   Genes: peg_311 or peg_1157 or peg_2603 or peg_3716 or peg_5153 or peg_3008 or peg_941

120. aminopeptidase (rxn12646), EC 3.4.13.18
   H2O + Gly-Gln <-> Glycine + L-Glutamine  (cytosol)
   Genes: peg_311 or peg_1157 or peg_2603 or peg_3716 or peg_5153 or peg_3008 or peg_941

121. Gly-Leu aminopeptidase (rxn12845), EC 3.4.11.2
   H2O + Gly-Leu <-> L-Leucine + Glycine  (cytosol)
   Genes: peg_311 or peg_1157 or peg_2603 or peg_3716 or peg_5153 or peg_3008 or peg_941

122. Gly-Phe aminopeptidase (rxn12846), EC 3.4.11.2
   Gly-Phe + H2O <-> L-Phenylalanine + Glycine  (cytosol)
   Genes: peg_311 or peg_1157 or peg_2603 or peg_3716 or peg_5153 or peg_3008 or peg_941

123. Gly-Try aminopeptidase (rxn12847), EC 3.4.11.2
   H2O + Gly-Tyr <-> L-Tyrosine + Glycine  (cytosol)
   Genes: peg_311 or peg_1157 or peg_2603 or peg_3716 or peg_5153 or peg_3008 or peg_941

124. Gly-Cys aminopeptidase (rxn12844), EC 3.4.11.2
   Gly-Cys + H2O <-> L-Cysteine + Glycine  (cytosol)
   Genes: peg_311 or peg_1157 or peg_2603 or peg_3716 or peg_5153 or peg_3008 or peg_941

125. aminopeptidase (rxn12637), EC 3.4.13.18
   H2O + gly-asp-L <-> L-Aspartate + Glycine  (cytosol)
   Genes: peg_311 or peg_1157 or peg_2603 or peg_3716 or peg_5153 or peg_3008 or peg_941

126. aminopeptidase (rxn12635), EC 3.4.13.18
   H2O + Gly-Met <-> Glycine + L-Methionine  (cytosol)
   Genes: peg_311 or peg_1157 or peg_2603 or peg_3716 or peg_5153 or peg_3008 or peg_941

127. aminopeptidase (rxn12636)
   H+ + met-L-ala-L + H2O <-> L-Alanine + L-Methionine  (cytosol)
   Genes: peg_311 or peg_1157 or peg_2603 or peg_3716 or peg_5153 or peg_3008 or peg_941

128. aminopeptidase (rxn12642), EC 3.4.13.18
   Ala-His + H2O <-> L-Alanine + L-Histidine  (cytosol)
   Genes: peg_311 or peg_1157 or peg_2603 or peg_3716 or peg_5153 or peg_3008 or peg_941

129. aminopeptidase (rxn12643), EC 3.4.13.18
   H2O + Ala-Leu <-> L-Alanine + L-Leucine  (cytosol)
   Genes: peg_311 or peg_1157 or peg_2603 or peg_3716 or peg_5153 or peg_3008 or peg_941

130. aminopeptidase (rxn12644)
   H2O + ala-L-Thr-L <-> L-Alanine + L-Threonine  (cytosol)
   Genes: peg_311 or peg_1157 or peg_2603 or peg_3716 or peg_5153 or peg_3008 or peg_941

131. aminopeptidase (rxn12639), EC 3.4.13.18
   H2O + Ala-Gln <-> L-Alanine + L-Glutamine  (cytosol)
   Genes: peg_311 or peg_1157 or peg_2603 or peg_3716 or peg_5153 or peg_3008 or peg_941

132. aminopeptidase (rxn12633), EC 3.4.13.18
   ala-L-asp-L + H2O <-> L-Alanine + L-Aspartate  (cytosol)
   Genes: peg_311 or peg_1157 or peg_2603 or peg_3716 or peg_5153 or peg_3008 or peg_941